# Phosphatidylcholine Biosynthesis PC(16:1(9Z)/22:4(7Z,10Z,13Z,16Z)) (SMP0014355, PW015226)

Organism: Homo sapiens
Category: Metabolite Pathway / Metabolic

## Steps
1. PS(16:1(9Z)/22:4(7Z,10Z,13Z,16Z)) => PE(16:1(9Z)/22:4(7Z,10Z,13Z,16Z)) + Carbon dioxide; catalyst: Phosphatidylserine decarboxylase proenzyme (PISD)
2. PE(16:1(9Z)/22:4(7Z,10Z,13Z,16Z)) + S-Adenosylmethionine => S-Adenosylhomocysteine + PE-NMe(16:1(9Z)/22:4(7Z,10Z,13Z,16Z)); catalyst: Phosphatidylethanolamine N-methyltransferase (PEMT)
3. PE-NMe(16:1(9Z)/22:4(7Z,10Z,13Z,16Z)) + S-Adenosylmethionine => S-Adenosylhomocysteine + PE-NMe2(16:1(9Z)/22:4(7Z,10Z,13Z,16Z)); catalyst: Phosphatidylethanolamine N-methyltransferase (PEMT); EC 2.1.1.71
4. PE-NMe2(16:1(9Z)/22:4(7Z,10Z,13Z,16Z)) + S-Adenosylmethionine => S-Adenosylhomocysteine + PC(16:1(9Z)/22:4(7Z,10Z,13Z,16Z)); catalyst: Phosphatidylethanolamine N-methyltransferase (PEMT); EC 2.1.1.71
5. Ethanolamine + Adenosine triphosphate => Adenosine diphosphate + Hydrogen Ion + O-Phosphoethanolamine; catalyst: Choline kinase alpha (CHKA); EC 2.7.1.82
6. Cytidine triphosphate + O-Phosphoethanolamine => CDP-Ethanolamine + Pyrophosphate; catalyst: Ethanolamine-phosphate cytidylyltransferase (PCYT2); EC 2.7.7.14
7. CDP-Ethanolamine + DG(16:1(9Z)/22:4(7Z,10Z,13Z,16Z)/0:0) => Cytidine monophosphate + PE(16:1(9Z)/22:4(7Z,10Z,13Z,16Z)); catalyst: Choline/ethanolaminephosphotransferase 1 (CEPT1)
8. Choline + Adenosine triphosphate => Adenosine diphosphate + Phosphorylcholine; catalyst: Choline kinase alpha (CHKA)
9. Cytidine triphosphate + Phosphorylcholine => CDP-Choline + Pyrophosphate; catalyst: Choline-phosphate cytidylyltransferase A (PCYT1A); EC 2.7.7.15
10. DG(16:1(9Z)/22:4(7Z,10Z,13Z,16Z)/0:0) + CDP-Choline => Cytidine monophosphate + Hydrogen Ion + PC(16:1(9Z)/22:4(7Z,10Z,13Z,16Z)); catalyst: Choline/ethanolaminephosphotransferase 1 (CEPT1)

## Proteins
Phosphatidylethanolamine N-methyltransferase (PEMT, Q9UBM1); Phosphatidylserine decarboxylase proenzyme (PISD, Q9UG56); Ethanolamine-phosphate cytidylyltransferase (PCYT2, Q99447); Choline/ethanolaminephosphotransferase 1 (CEPT1, Q9Y6K0); Choline kinase alpha (CHKA, P35790); Choline-phosphate cytidylyltransferase A (PCYT1A, P49585)

## Metabolites
Adenosine diphosphate; Adenosine triphosphate; CDP-Choline; CDP-Ethanolamine; Carbon dioxide; Choline; Cytidine monophosphate; Cytidine triphosphate; DG(16:1(9Z)/22:4(7Z,10Z,13Z,16Z)/0:0); Ethanolamine; Hydrogen Ion; O-Phosphoethanolamine; PC(16:1(9Z)/22:4(7Z,10Z,13Z,16Z)); PE(16:1(9Z)/22:4(7Z,10Z,13Z,16Z)); PE-NMe(16:1(9Z)/22:4(7Z,10Z,13Z,16Z)); PE-NMe2(16:1(9Z)/22:4(7Z,10Z,13Z,16Z)); PS(16:1(9Z)/22:4(7Z,10Z,13Z,16Z)); Phosphorylcholine; Pyrophosphate; S-Adenosylhomocysteine; S-Adenosylmethionine

## Summary
Phosphatidylcholines (PC) are a class of phospholipids that incorporate a phosphocholine headgroup into a diacylglycerol backbone. They are the most abundant phospholipid in eukaryotic cell membranes and has both structural and signalling roles. In eukaryotes, there exist two phosphatidylcholine biosynthesis pathways: the Kennedy pathway and the methylation pathway. The Kennedy pathway begins with the direct phosphorylation of free choline into phosphocholine followed by conversion into CDP-choline and subsequently phosphatidylcholine. It is the major synthesis route in animals. The methylation pathway involves the 3 successive methylations of phosphatidylethanolamine to form phosphatidylcholine. The first reaction of the Kennedy pathway involves the cytosol-localized enzyme choline/ethanolamine kinase catalyzing the conversion of choline into phosphocholine. Second, choline-phosphate cytidylyltransferase, localized to the endoplasmic reticulum membrane, catalyzes the conversion of phosphocholine to CDP-choline. Last, choline/ethanolaminephosphotransferase catalyzes phosphatidylcholine biosynthesis from CDP-choline. It requires either magnesium or manganese ions as cofactors. A parallel Kennedy pathway forms phosphatidylethanolamine from ethanolamine - the only difference being a different enzyme, ethanolamine-phosphate cytidylyltransferase, catalyzing the second step. Phosphatidylethanolamine is also synthesized from phosphatidylserine in the mitochondrial membrane by phosphatidylserine decarboxylase. Phosphatidylethanolamine funnels into the methylation pathway in which phosphatidylethanolamine N-methyltransferase (PEMT) then catalyzes three sequential N-methylation steps to convert phosphatidylethanolamine to phosphatidylcholine. PEMT uses S-adenosyl-L-methionine as a methyl donor.

## References
PMID 19915674, PMID 22791820, PMID 10893425, PMID 24387990, PMID 24387991, PMID 7918629, PMID 9083101, PMID 14702039